# Oxidative phosphorylation - Mannheimia haemolytica M42548
KEGG pathway mhx00190
Organism: Mannheimia haemolytica M42548 (Prokaryotes > Bacteria > other Gammaproteobacteria > Mannheimia)
Projected from a reference pathway through KEGG orthologs, so not all of it need apply to this organism.
Class: Metabolism > Energy metabolism

Reactions:
* Succinate + Quinone => Fumarate + Hydroquinone. Quinone + Succinate <=> Hydroquinone + Fumarate (R02164, EC 1.3.5.1). Catalysed by succinate dehydrogenase flavoprotein subunit: frdA (MHH_c04580); succinate dehydrogenase iron-sulfur subunit: frdB (MHH_c04570); succinate dehydrogenase subunit C: frdC (MHH_c04560); succinate dehydrogenase subunit D: frdD (MHH_c04550).

Other genes on the map:
* ndh (MHH_c13080): NADH:ubiquinone oxidoreductase II Ndh [K03885; EC 1.6.5.9]
* cydA (MHH_c25100): cytochrome bd-I terminal oxidase protein CydA [K00425; EC 7.1.1.7]
* cydB (MHH_c25090): cytochrome bd-I terminal oxidase protein CydB [K00426; EC 7.1.1.7]
* atpA (MHH_c05810): ATP synthase F1 complex - subunit alpha AtpA [K02111; EC 7.1.2.2, 7.2.2.1]
* atpD (MHH_c05830): ATP synthase F1 complex - subunit beta AtpD [K02112; EC 7.1.2.2, 7.2.2.1]
* atpG (MHH_c05820): ATP synthase F1 complex - subunit gamma AtpG [K02115]
* atpH (MHH_c05800): ATP synthase F1 complex - subunit delta AtpH [K02113]
* atpC (MHH_c05840): ATP synthase F1 complex - subunit epsilon AtpC [K02114]
* atpB (MHH_c05770): ATP synthase F0 complex - subunit a AtpB [K02108]
* atpF (MHH_c05790): ATP synthase F0 complex - subunit b AtpF [K02109]
* atpE (MHH_c05780): ATP synthase F0 complex - subunit c AtpE [K02110]
* ppa (MHH_c02860): inorganic pyrophosphatase Ppa [K01507; EC 3.6.1.1]

Modules complete in this genome:
* Fumarate reductase, prokaryotes (M00150)
* F-type ATPase, prokaryotes and chloroplasts (M00157)
